Heme synthesis in Bacillus licheniformis ATCC 14580
Subsystem of AGORA 1.03 Bacillus licheniformis ATCC 14580, a genome-scale metabolic model of Bacillus licheniformis ATCC 14580. It holds 10 reactions and 14 genes.

1. glutamate-1-semialdehyde aminotransferase, EC 5.4.3.8
   L-Glutamate 1-semialdehyde <=> 5-Amino-4-oxopentanoate  (cytosol)
   Genes: g.649.peg.4089 or g.649.peg.2696

2. Porphobilinogen Synthase, EC 4.2.1.24
   2 5-Amino-4-oxopentanoate => 2 H2O + H+ + Porphobilinogen  (cytosol)
   Genes: g.649.peg.2855 or g.649.peg.2833

3. Hydroxymethylbilane Synthase, EC 2.5.1.61, 4.3.1.8
   H2O + 4 Porphobilinogen => Hydroxymethylbilane + 4 Ammonium  (cytosol)
   Genes: g.649.peg.2069

4. Uroporphyrinogen-Iii Synthase, EC 4.2.1.75
   Hydroxymethylbilane => H2O + Uroporphyrinogen III  (cytosol)
   Genes: (g.649.peg.3331 or g.649.peg.2907) or g.649.peg.3111

5. Uroporphyrinogen Decarboxylase (Uroporphyrinogen Iii), EC 4.1.1.37
   4 H+ + Uroporphyrinogen III => 4 CO2 + Coproporphyrinogen III  (cytosol)
   Genes: g.649.peg.199

6. Coproporphyrinogen Oxidase (O2 Required), EC 1.3.3.3
   Coproporphyrinogen III + 2 H+ + O2 => 2 CO2 + 2 H2O + Protoporphyrinogen IX  (cytosol)
   Genes: g.649.peg.1111

7. protoporphyrin hydrolase
   3 O2 + 2 Protoporphyrinogen IX => 6 H2O + 2 Protoporphyrin  (cytosol)
   Genes: g.649.peg.178

8. Ferrochelatase, Cytosol
   Fe2+ + Protoporphyrin => 2 H+ + Protoheme  (cytosol)
   Genes: g.649.peg.39 or g.649.peg.3069

9. Heme O synthase, EC 2.5.1.-
   Farnesyl diphosphate + H2O + Protoheme => Heme O + Diphosphate  (cytosol)
   Genes: g.649.peg.610

10. uroporphyrinogen decarboxylase (uroporphyrinogen I)
   UroporphyrinogenI + 4 H+ => 4 CO2 + Coproporphyrinogen I  (cytosol)
   Genes: g.649.peg.199